Glycerophospholipid metabolism in Escherichia coli J53 (part 1 of 2)
Subsystem of AGORA2 Escherichia coli J53, a genome-scale metabolic model of Escherichia coli J53, version 2.01. It holds 202 reactions and 68 genes.

reaction | equation | compartment | EC | gene rule | PMID
AAGCPT: CDPcholine:1-alkenyl-2-acylglycerol cholinephosphotransferase | 1-Alkenyl-2-acylglycerol + CDPcholine <=> Choline plasmalogen + CMP + H+ | cytosol | - | WP_001326708.1 | -
AGPAT: Acetyl-CoA:1-alkyl-sn-glycero-3-phosphate 2-O-acetyltransferase | 1-alkyl-sn-glycerol 3-phosphate(1-) + Acetyl-CoA + H+ <=> 2-Acetyl-1-alkyl-sn-glycero-3-phosphate + CoA | cytosol | - | OQE_RS11160 or WP_000989419.1 | -
AIHPDCOATA: 14-methyl-hexa-decanoyl-ACP[acyl-carrier-protein] transferase | 14-methyl-hexa-decanoyl-ACP + CoA <=> acyl carrier protein + fa12coa,Anteiso-C17:0 CoA Anteisoheptadecanoyl-CoA | cytosol | 2.3.1.180 | OQE_RS08150 | -
2MBCOATA: 2-methylbutanoyl-CoA[acyl-carrier-protein] transferase | 2-methylbutanoyl-CoA(4-) + acyl carrier protein <=> 2-methylbutanoyl-ACP,2-methylbutyryl-ACP + CoA | cytosol | 2.3.1.180 | OQE_RS08150 | -
AIPDCOATA: 12-methyl-tetra-decanoyl-ACP[acyl-carrier-protein] transferase | 12-methyl-tetra-decanoyl-ACP + CoA <=> acyl carrier protein + fa4coa,Anteiso-C15:0 CoA Anteisopentadecanoyl-CoA | cytosol | 2.3.1.180 | OQE_RS08150 | -
IBCOATA: 2-methylpropionyl-CoA[acyl-carrier-protein] transferase | acyl carrier protein + isobutyryl-CoA(4-) <=> 2-methylpropionyl-ACP,isobutyryl-ACP + CoA | cytosol | 2.3.1.180 | OQE_RS08150 | -
IHDCOATA: 14-methyl-pentadecanoyl-ACP[acyl-carrier-protein] transferase | 14-methyl-pentadecanoyl-ACP + CoA <=> acyl carrier protein + fa6coa,Iso-C16:0 CoA Isohexadecanoyl-CoA | cytosol | 2.3.1.180 | OQE_RS08150 | -
IHPDCOATA: 15-methyl-hexa-decanoyl-ACP[acyl-carrier-protein] transferase | 15-methyl-hexa-decanoyl-ACP + CoA <=> acyl carrier protein + fa11coa, Iso-C17:0 CoA Isoheptadecanoyl-CoA | cytosol | 2.3.1.180 | OQE_RS08150 | -
IPDCOATA: 13-methyl-tetra-decanoyl-ACP[acyl-carrier-protein] transferase | 13-methyl-tetra-decanoyl-ACP + CoA <=> acyl carrier protein + fa3coa,Iso-C15:0 CoA Isopentadecanoyl-CoA | cytosol | 2.3.1.180 | OQE_RS08150 | -
ITDCOATA: 12-methyl-tridecanoyl-ACP[acyl-carrier-protein] transferase | 12-methyl-tridecanoyl-ACP + CoA <=> acyl carrier protein + fa1coa,Iso-C14:0 CoA Isotetradecanoyl-CoA | cytosol | 2.3.1.180 | OQE_RS08150 | -
IVCOATA: 3-methylbutanoyl-CoA[acyl-carrier-protein] transferase | acyl carrier protein + Isovaleryl-CoA <=> 3-methylbutanoyl-ACP,isovaleryl-ACP + CoA | cytosol | 2.3.1.180 | OQE_RS08150 | -
PMTCOATA: hexadecanoyl-ACP[acyl-carrier-protein] transferase | CoA + Palmitoyl-ACP (n-C16:0ACP) <=> acyl carrier protein + Palmitoyl-CoA (n-C16:0CoA) | cytosol | 2.3.1.180 | OQE_RS08150 | -
STCOATA: stearyl-ACP[acyl-carrier-protein] transferase | CoA + Octadecanoyl-ACP (n-C18:0ACP) <=> acyl carrier protein + Stearoyl-CoA (n-C18:0CoA) | cytosol | 2.3.1.180 | OQE_RS08150 | -
TDCOATA: tetradecanoyl-ACP[acyl-carrier-protein] transferase | CoA + Myristoyl-ACP (n-C14:0ACP) <=> acyl carrier protein + Tetradecanoyl-CoA (n-C14:0CoA) | cytosol | 2.3.1.180 | OQE_RS08150 | -
ACOAAGPAT140: myristoyl-1-acylglycerol-3-phosphate O-acyltransferase | 1-tetradecanoyl-sn-glycerol 3-phosphate + Tetradecanoyl-CoA (n-C14:0CoA) => CoA + 1,2-ditetradecanoyl-sn-glycerol 3-phosphate | cytosol | 2.3.1.51 | OQE_RS17115 or WP_000965722.1 | -
DASYN140: CDP-diacylglycerol synthetase (n-C14:0) | CTP + H+ + 1,2-ditetradecanoyl-sn-glycerol 3-phosphate => CDP-1,2-ditetradecanoylglycerol + Diphosphate | cytosol | 2.7.7.41 | WP_000922446.1 or OQE_RS03375 or OQE_RS09615 | -
CDAPPA140: CDP-Diacylglycerol pyrophostatase (n-C14:0) | CDP-1,2-ditetradecanoylglycerol + H2O => CMP + 2 H+ + 1,2-ditetradecanoyl-sn-glycerol 3-phosphate | cytosol | 3.6.1.26 | WP_001326656.1 or OQE_RS00745 | -
PGSA140: Phosphatidylglycerol synthase (n-C14:0) | CDP-1,2-ditetradecanoylglycerol + Glycerol 3-phosphate => CMP + H+ + Phosphatidylglycerophosphate (ditetradecanoyl, n-C14:0) | cytosol | 2.7.8.5 | WP_001160187.1 or OQE_RS11985 or OQE_RS09610 | -
PGPP140: phosphatidylglycerol phosphate phosphatase (n-C14:0) | H2O + Phosphatidylglycerophosphate (ditetradecanoyl, n-C14:0) => Phosphatidylglycerol (ditetradecanoyl, n-C14:0) + phosphate | cytosol | 3.1.3.27 | (OQE_RS04900 or WP_000154044.1) or (WP_001256538.1 or OQE_RS0121985) | -
CLPNS140: myristoyl-cardiolipin synthase | 2 Phosphatidylglycerol (ditetradecanoyl, n-C14:0) <=> cardiolipin (tetratetradecanoyl, n-C14:0) + Glycerol | cytosol | 2.7.8.- | OQE_RS08880 or OQE_RS06760 | -
CLPNS160: palmitoyl-cardiolipin synthase | 2 Phosphatidylglycerol (dihexadecanoyl, n-C16:0) <=> cardiolipin (tetrahexadecanoyl, n-C16:0) + Glycerol | cytosol | 2.7.8.- | OQE_RS08880 or OQE_RS06760 | -
CLPNS180: stearoyl-cardiolipin synthase | 2 Phosphatidylglycerol (dioctadecanoyl, n-C18:0) <=> cardiolipin (tetraoctadecanoyl, n-C18:0) + Glycerol | cytosol | 2.7.8.- | OQE_RS06760 or OQE_RS08880 | -
CLPNSAI15: anteisopentadecanoyl-cardiolipin synthase | 2 Phosphatidylglycerol (12-methyl-tetradecanoyl, anteiso-C15) <=> cardiolipin (12-methyl-tetradecanoyl, anteiso-C15) + Glycerol | cytosol | 2.7.8.- | OQE_RS08880 or OQE_RS06760 | -
CLPNSAI17: anteisoheptadecanoyl-cardiolipin synthase | 2 Phosphatidylglycerol (14-methyl-hexadecanoyl, anteiso-C17) <=> cardiolipin (14-methyl-hexadecanoyl, anteiso-C17) + Glycerol | cytosol | 2.7.8.- | OQE_RS06760 or OQE_RS08880 | -
CLPNSI14: isotetradecanoyl-cardiolipin synthase | 2 Phosphatidylglycerol (12-methyltridecanoyl, iso-C14) <=> cardiolipin (12-methyl-tridecanoyl, iso-C14) + Glycerol | cytosol | 2.7.8.- | OQE_RS08880 or OQE_RS06760 | -
CLPNSI15: isopentadecanoyl-cardiolipin synthase | 2 Phosphatidylglycerol (13-methyltetradecanoyl, iso-C15) <=> cardiolipin (13-methyl-tetradecanoyl, iso-C15) + Glycerol | cytosol | 2.7.8.- | OQE_RS06760 or OQE_RS08880 | -
CLPNSI16: isohexadecanoyl-cardiolipin synthase | 2 Phosphatidylglycerol (14-methylpentadecanoyl, iso-C16) <=> cardiolipin (14-methyl-pentadecanoyl, iso-C16) + Glycerol | cytosol | 2.7.8.- | OQE_RS06760 or OQE_RS08880 | -
CLPNSI17: isoheptadecanoyl-cardiolipin synthase | 2 Phosphatidylglycerol (15-methyl-hexadecanoyl, iso-C17) <=> cardiolipin (15-methyl-hexadecanoyl, iso-C17) + Glycerol | cytosol | 2.7.8.- | OQE_RS06760 or OQE_RS08880 | -
GLYCDx: Glycerol dehydrogenase | Glycerol + NAD+ => glycerone + H+ + NADH | cytosol | 1.1.1.6 | (OQE_RS05730 or OQE_RS00885 or WP_000374004.1) or (OQE_RS05730 or OQE_RS00885 or WP_000374004.1) | -
GLYK: Glycerol Kinase | ATP + Glycerol => ADP + Glycerol 3-phosphate + H+ | cytosol | 2.7.1.30 | OQE_RS00785 or WP_000136788.1 | -
G3PAT120: glycerol-3-phosphate acyltransferase (C12:0) | Dodecanoyl-ACP (n-C12:0ACP) + Glycerol 3-phosphate => 1-acyl-sn-glycerol 3-phosphate(2-) + acyl carrier protein | cytosol | 2.3.1.15 | (WP_001272796.1 or OQE_RS01330) or (OQE_RS0120970 and OQE_RS08140) | -
AGPAT120: 1-tetradecanoyl-sn-glycerol 3-phosphate O-acyltransferase (n-C12:0) | 1-acyl-sn-glycerol 3-phosphate(2-) + Dodecanoyl-ACP (n-C12:0ACP) => acyl carrier protein + 1,2-didodecanoyl-sn-glycerol 3-phosphate | cytosol | 2.3.1.51 | OQE_RS17115 or WP_000965722.1 | -
DASYN120: CDP-diacylglycerol synthetase (n-C12:0) | CTP + H+ + 1,2-didodecanoyl-sn-glycerol 3-phosphate => CDP-1,2-didodecanoylglycerol + Diphosphate | cytosol | 2.7.7.41 | WP_000922446.1 or OQE_RS03375 or OQE_RS09615 | -
CDAPPA120: CDP-Diacylglycerol pyrophostatase (n-C12:0) | CDP-1,2-didodecanoylglycerol + H2O => CMP + 2 H+ + 1,2-didodecanoyl-sn-glycerol 3-phosphate | cytosol | 3.6.1.26 | WP_001326656.1 or OQE_RS00745 | -
PGSA120: Phosphatidylglycerol synthase (n-C12:0) | CDP-1,2-didodecanoylglycerol + Glycerol 3-phosphate => CMP + H+ + Phosphatidylglycerophosphate (didodecanoyl, n-C12:0) | cytosol | 2.7.8.5 | OQE_RS09610 or OQE_RS11985 or WP_001160187.1 | -
PGPP120: phosphatidylglycerol phosphate phosphatase (n-C14:0) | H2O + Phosphatidylglycerophosphate (didodecanoyl, n-C12:0) => Phosphatidylglycerol (didodecanoyl, n-C12:0) + phosphate | cytosol | 3.1.3.27 | (WP_000154044.1 or OQE_RS04900) or (OQE_RS0121985 or WP_001256538.1) | -
PSSA120: Phosphatidylserine syntase (n-C12:0) | CDP-1,2-didodecanoylglycerol + L-serine => CMP + H+ + phosphatidylserine (didodecanoyl, n-C12:0) | cytosol | 2.7.8.8 | OQE_RS15165 | -
PSD120: Phosphatidylserine decarboxylase (n-C12:0) | H+ + phosphatidylserine (didodecanoyl, n-C12:0) => CO2 + phosphatidylethanolamine (didodecanoyl, n-C12:0) | cytosol | 4.1.1.65 | OQE_RS01930 | -
LPLIPAL1A120: Lysophospholipase L1 (2-acylglycerophosphotidate, n-C12:0) | 1-acyl-sn-glycerol 3-phosphate(2-) + H2O => laurate + Glycerol 3-phosphate + H+ | cytosol | 3.1.1.5 | OQE_RS00305 or WP_000487654.1 | -
G3PAT140: glycerol-3-phosphate acyltransferase (C14:0) | Glycerol 3-phosphate + Myristoyl-ACP (n-C14:0ACP) => 1-tetradecanoyl-sn-glycerol 3-phosphate + acyl carrier protein | cytosol | 2.3.1.15 | (OQE_RS01330 or WP_001272796.1) or (OQE_RS08140 and OQE_RS0120970) | -
AGPAT140: 1-tetradecanoyl-sn-glycerol 3-phosphate O-acyltransferase (n-C14:0) | 1-tetradecanoyl-sn-glycerol 3-phosphate + Myristoyl-ACP (n-C14:0ACP) => acyl carrier protein + 1,2-ditetradecanoyl-sn-glycerol 3-phosphate | cytosol | 2.3.1.51 | WP_000965722.1 or OQE_RS17115 | -
LPLIPAL1A140: Lysophospholipase L1 (2-acylglycerophosphotidate, n-C14:0) | 1-tetradecanoyl-sn-glycerol 3-phosphate + H2O => Glycerol 3-phosphate + H+ + tetradecanoate (n-C14:0) | cytosol | 3.1.1.5 | OQE_RS00305 or WP_000487654.1 | -
G3PAT141: glycerol-3-phosphate acyltransferase (C14:1) | Glycerol 3-phosphate + cis-tetradec-7-enoyl-[acyl-carrier protein] (n-C14:1) => 1-tetradec-7-enoyl-sn-glycerol 3-phosphate + acyl carrier protein | cytosol | 2.3.1.15 | (WP_001272796.1 or OQE_RS01330) or (OQE_RS08140 and OQE_RS0120970) | -
AGPAT141: 1-tetradec-7-enoyl-sn-glycerol 3-phosphate O-acyltransferase (n-C14:1) | 1-tetradec-7-enoyl-sn-glycerol 3-phosphate + cis-tetradec-7-enoyl-[acyl-carrier protein] (n-C14:1) => acyl carrier protein + 1,2-ditetradec-7-enoyl-sn-glycerol 3-phosphate | cytosol | 2.3.1.51 | OQE_RS17115 or WP_000965722.1 | -
DASYN141: CDP-diacylglycerol synthetase (n-C14:1) | CTP + H+ + 1,2-ditetradec-7-enoyl-sn-glycerol 3-phosphate => CDP-1,2-ditetradec-7-enoylglycerol + Diphosphate | cytosol | 2.7.7.41 | WP_000922446.1 or OQE_RS03375 or OQE_RS09615 | -
CDAPPA141: CDP-Diacylglycerol pyrophostatase (n-C14:1) | CDP-1,2-ditetradec-7-enoylglycerol + H2O => CMP + 2 H+ + 1,2-ditetradec-7-enoyl-sn-glycerol 3-phosphate | cytosol | 3.6.1.26 | WP_001326656.1 or OQE_RS00745 | -
PGSA141: Phosphatidylglycerol synthase (n-C14:1) | CDP-1,2-ditetradec-7-enoylglycerol + Glycerol 3-phosphate => CMP + H+ + Phosphatidylglycerophosphate (ditetradec-7-enoyl, n-C14:1) | cytosol | 2.7.8.5 | OQE_RS11985 or WP_001160187.1 or OQE_RS09610 | -
PGPP141: phosphatidylglycerol phosphate phosphatase (n-C14:1) | H2O + Phosphatidylglycerophosphate (ditetradec-7-enoyl, n-C14:1) => Phosphatidylglycerol (ditetradec-7-enoyl, n-C14:1) + phosphate | cytosol | 3.1.3.27 | (WP_000154044.1 or OQE_RS04900) or (WP_001256538.1 or OQE_RS0121985) | -
PSSA141: Phosphatidylserine syntase (n-C14:1) | CDP-1,2-ditetradec-7-enoylglycerol + L-serine => CMP + H+ + phosphatidylserine (ditetradec-7-enoyl, n-C14:1) | cytosol | 2.7.8.8 | OQE_RS15165 | -
PSD141: Phosphatidylserine decarboxylase (n-C14:1) | H+ + phosphatidylserine (ditetradec-7-enoyl, n-C14:1) => CO2 + phosphatidylethanolamine (ditetradec-7-enoyl, n-C14:1) | cytosol | 4.1.1.65 | OQE_RS01930 | -
LPLIPAL1A141: Lysophospholipase L1 (2-acylglycerophosphotidate, n-C14:1) | 1-tetradec-7-enoyl-sn-glycerol 3-phosphate + H2O => Glycerol 3-phosphate + H+ + tetradecenoate (n-C14:1) | cytosol | 3.1.1.5 | OQE_RS00305 or WP_000487654.1 | -
G3PAT160: glycerol-3-phosphate acyltransferase (C16:0) | Glycerol 3-phosphate + Palmitoyl-ACP (n-C16:0ACP) => 1-hexadecanoyl-sn-glycerol 3-phosphate + acyl carrier protein | cytosol | 2.3.1.15 | (WP_001272796.1 or OQE_RS01330) or (OQE_RS08140 and OQE_RS0120970) | -
ACOAAGPAT160: palmitoyl-1-acylglycerol-3-phosphate O-acyltransferase | 1-hexadecanoyl-sn-glycerol 3-phosphate + Palmitoyl-CoA (n-C16:0CoA) => CoA + 1,2-dihexadecanoyl-sn-glycerol 3-phosphate | cytosol | 2.3.1.51 | WP_000965722.1 or OQE_RS17115 | -
DASYN160: CDP-diacylglycerol synthetase (n-C16:0) | CTP + H+ + 1,2-dihexadecanoyl-sn-glycerol 3-phosphate => CDP-1,2-dihexadecanoylglycerol + Diphosphate | cytosol | 2.7.7.41 | WP_000922446.1 or OQE_RS03375 or OQE_RS09615 | -
CDAPPA160: CDP-Diacylglycerol pyrophostatase (n-C16:0) | CDP-1,2-dihexadecanoylglycerol + H2O => CMP + 2 H+ + 1,2-dihexadecanoyl-sn-glycerol 3-phosphate | cytosol | 3.6.1.26 | OQE_RS00745 or WP_001326656.1 | -
PGSA160: Phosphatidylglycerol synthase (n-C16:0) | CDP-1,2-dihexadecanoylglycerol + Glycerol 3-phosphate => CMP + H+ + Phosphatidylglycerophosphate (dihexadecanoyl, n-C16:0) | cytosol | 2.7.8.5 | OQE_RS09610 or WP_001160187.1 or OQE_RS11985 | -
PGPP160: phosphatidylglycerol phosphate phosphatase (n-C16:0) | H2O + Phosphatidylglycerophosphate (dihexadecanoyl, n-C16:0) => Phosphatidylglycerol (dihexadecanoyl, n-C16:0) + phosphate | cytosol | 3.1.3.27 | (OQE_RS04900 or WP_000154044.1) or (WP_001256538.1 or OQE_RS0121985) | -
PSSA160: Phosphatidylserine syntase (n-C16:0) | CDP-1,2-dihexadecanoylglycerol + L-serine => CMP + H+ + phosphatidylserine (dihexadecanoyl, n-C16:0) | cytosol | 2.7.8.8 | OQE_RS15165 | -
PSD160: Phosphatidylserine decarboxylase (n-C16:0) | H+ + phosphatidylserine (dihexadecanoyl, n-C16:0) => CO2 + phosphatidylethanolamine (dihexadecanoyl, n-C16:0) | cytosol | 4.1.1.65 | OQE_RS01930 | -
AGPAT160: 1-hexadecanoyl-sn-glycerol 3-phosphate O-acyltransferase (n-C16:0) | 1-hexadecanoyl-sn-glycerol 3-phosphate + Palmitoyl-ACP (n-C16:0ACP) => acyl carrier protein + 1,2-dihexadecanoyl-sn-glycerol 3-phosphate | cytosol | 2.3.1.51 | WP_000965722.1 or OQE_RS17115 | -
LPLIPAL1A160: Lysophospholipase L1 (2-acylglycerophosphotidate, n-C16:0) | 1-hexadecanoyl-sn-glycerol 3-phosphate + H2O => Glycerol 3-phosphate + H+ + Hexadecanoate (n-C16:0) | cytosol | 3.1.1.5 | OQE_RS00305 or WP_000487654.1 | -
G3PAT161: glycerol-3-phosphate acyltransferase (C16:1) | Glycerol 3-phosphate + cis-hexadec-9-enoyl-[acyl-carrier protein] (n-C16:1) => 1-hexadec-9-enoyl-sn-glycerol 3-phosphate + acyl carrier protein | cytosol | 2.3.1.15 | (OQE_RS01330 or WP_001272796.1) or (OQE_RS0120970 and OQE_RS08140) | -
AGPAT161: 1-hexadec-7-enoyl-sn-glycerol 3-phosphate O-acyltransferase (n-C16:1) | 1-hexadec-9-enoyl-sn-glycerol 3-phosphate + cis-hexadec-9-enoyl-[acyl-carrier protein] (n-C16:1) => acyl carrier protein + 1,2-dihexadec-9-enoyl-sn-glycerol 3-phosphate | cytosol | 2.3.1.51 | OQE_RS17115 or WP_000965722.1 | -
DASYN161: CDP-diacylglycerol synthetase (n-C16:1) | CTP + H+ + 1,2-dihexadec-9-enoyl-sn-glycerol 3-phosphate => CDP-1,2-dihexadec-9-enoylglycerol + Diphosphate | cytosol | 2.7.7.41 | OQE_RS03375 or WP_000922446.1 or OQE_RS09615 | -
CDAPPA161: CDP-Diacylglycerol pyrophostatase (n-C16:1) | CDP-1,2-dihexadec-9-enoylglycerol + H2O => CMP + 2 H+ + 1,2-dihexadec-9-enoyl-sn-glycerol 3-phosphate | cytosol | 3.6.1.26 | WP_001326656.1 or OQE_RS00745 | -
PGSA161: Phosphatidylglycerol synthase (n-C16:1) | CDP-1,2-dihexadec-9-enoylglycerol + Glycerol 3-phosphate => CMP + H+ + Phosphatidylglycerophosphate (dihexadec-9-enoyl, n-C16:1) | cytosol | 2.7.8.5 | OQE_RS11985 or WP_001160187.1 or OQE_RS09610 | -
PGPP161: phosphatidylglycerol phosphate phosphatase (n-C16:1) | H2O + Phosphatidylglycerophosphate (dihexadec-9-enoyl, n-C16:1) => Phosphatidylglycerol (dihexadec-9-enoyl, n-C16:1) + phosphate | cytosol | 3.1.3.27 | (WP_000154044.1 or OQE_RS04900) or (WP_001256538.1 or OQE_RS0121985) | -
PSSA161: Phosphatidylserine syntase (n-C16:1) | CDP-1,2-dihexadec-9-enoylglycerol + L-serine => CMP + H+ + phosphatidylserine (dihexadec-9-enoyl, n-C16:1) | cytosol | 2.7.8.8 | OQE_RS15165 | -
PSD161: Phosphatidylserine decarboxylase (n-C16:1) | H+ + phosphatidylserine (dihexadec-9-enoyl, n-C16:1) => CO2 + phosphatidylethanolamine (dihexadec-9enoyl, n-C16:1) | cytosol | 4.1.1.65 | OQE_RS01930 | -
LPLIPAL1A161: Lysophospholipase L1 (2-acylglycerophosphotidate, n-C16:1) | 1-hexadec-9-enoyl-sn-glycerol 3-phosphate + H2O => Glycerol 3-phosphate + H+ + Hexadecenoate (n-C16:1) | cytosol | 3.1.1.5 | WP_000487654.1 or OQE_RS00305 | -
G3PAT180: glycerol-3-phosphate acyltransferase (C18:0) | Glycerol 3-phosphate + Octadecanoyl-ACP (n-C18:0ACP) => 1-octadecanoyl-sn-glycerol 3-phosphate + acyl carrier protein | cytosol | 2.3.1.15 | (OQE_RS01330 or WP_001272796.1) or (OQE_RS08140 and OQE_RS0120970) | -
ACOAAGPAT180: stearoyl-1-acylglycerol-3-phosphate O-acyltransferase | 1-octadecanoyl-sn-glycerol 3-phosphate + Stearoyl-CoA (n-C18:0CoA) => CoA + 1,2-dioctadecanoyl-sn-glycerol 3-phosphate | cytosol | 2.3.1.51 | OQE_RS17115 or WP_000965722.1 | -
DASYN180: CDP-diacylglycerol synthetase (n-C18:0) | CTP + H+ + 1,2-dioctadecanoyl-sn-glycerol 3-phosphate => CDP-1,2-dioctadecanoylglycerol + Diphosphate | cytosol | 2.7.7.41 | OQE_RS09615 or WP_000922446.1 or OQE_RS03375 | -
CDAPPA180: CDP-Diacylglycerol pyrophostatase (n-C18:0) | CDP-1,2-dioctadecanoylglycerol + H2O => CMP + 2 H+ + 1,2-dioctadecanoyl-sn-glycerol 3-phosphate | cytosol | 3.6.1.26 | OQE_RS00745 or WP_001326656.1 | -
PGSA180: Phosphatidylglycerol synthase (n-C18:0) | CDP-1,2-dioctadecanoylglycerol + Glycerol 3-phosphate => CMP + H+ + Phosphatidylglycerophosphate (dioctadecanoyl, n-C18:0) | cytosol | 2.7.8.5 | OQE_RS09610 or OQE_RS11985 or WP_001160187.1 | -
PGPP180: phosphatidylglycerol phosphate phosphatase (n-C18:0) | H2O + Phosphatidylglycerophosphate (dioctadecanoyl, n-C18:0) => Phosphatidylglycerol (dioctadecanoyl, n-C18:0) + phosphate | cytosol | 3.1.3.27 | (OQE_RS04900 or WP_000154044.1) or (WP_001256538.1 or OQE_RS0121985) | -
PSSA180: Phosphatidylserine syntase (n-C18:0) | CDP-1,2-dioctadecanoylglycerol + L-serine => CMP + H+ + phosphatidylserine (dioctadecanoyl, n-C18:0) | cytosol | 2.7.8.8 | OQE_RS15165 | -
PSD180: Phosphatidylserine decarboxylase (n-C18:0) | H+ + phosphatidylserine (dioctadecanoyl, n-C18:0) => CO2 + phosphatidylethanolamine (dioctadecanoyl, n-C18:0) | cytosol | 4.1.1.65 | OQE_RS01930 | -
AGPAT180: 1-octadecanoyl-sn-glycerol 3-phosphate O-acyltransferase (n-C18:0) | 1-octadecanoyl-sn-glycerol 3-phosphate + Octadecanoyl-ACP (n-C18:0ACP) => acyl carrier protein + 1,2-dioctadecanoyl-sn-glycerol 3-phosphate | cytosol | 2.3.1.51 | WP_000965722.1 or OQE_RS17115 | -
LPLIPAL1A180: Lysophospholipase L1 (2-acylglycerophosphotidate, n-C18:0) | 1-octadecanoyl-sn-glycerol 3-phosphate + H2O => Glycerol 3-phosphate + H+ + octadecanoate (n-C18:0) | cytosol | 3.1.1.5 | OQE_RS00305 or WP_000487654.1 | -
G3PAT181: glycerol-3-phosphate acyltransferase (C18:1) | Glycerol 3-phosphate + cis-octadec-11-enoyl-[acyl-carrier protein] (n-C18:1) => 1-octadec-11-enoyl-sn-glycerol 3-phosphate + acyl carrier protein | cytosol | 2.3.1.15 | (WP_001272796.1 or OQE_RS01330) or (OQE_RS0120970 and OQE_RS08140) | -
AGPAT181: 1-octadec-7-enoyl-sn-glycerol 3-phosphate O-acyltransferase (n-C18:1) | 1-octadec-11-enoyl-sn-glycerol 3-phosphate + cis-octadec-11-enoyl-[acyl-carrier protein] (n-C18:1) => acyl carrier protein + 1,2-dioctadec-11-enoyl-sn-glycerol 3-phosphate | cytosol | 2.3.1.51 | WP_000965722.1 or OQE_RS17115 | -
DASYN181: CDP-diacylglycerol synthetase (n-C18:1) | CTP + H+ + 1,2-dioctadec-11-enoyl-sn-glycerol 3-phosphate => CDP-1,2-dioctadec-11-enoylglycerol + Diphosphate | cytosol | 2.7.7.41 | WP_000922446.1 or OQE_RS03375 or OQE_RS09615 | -
CDAPPA181: CDP-Diacylglycerol pyrophostatase (n-C18:1) | CDP-1,2-dioctadec-11-enoylglycerol + H2O => CMP + 2 H+ + 1,2-dioctadec-11-enoyl-sn-glycerol 3-phosphate | cytosol | 3.6.1.26 | OQE_RS00745 or WP_001326656.1 | -
PGSA181: Phosphatidylglycerol synthase (n-C18:1) | CDP-1,2-dioctadec-11-enoylglycerol + Glycerol 3-phosphate => CMP + H+ + Phosphatidylglycerophosphate (dioctadec-11-enoyl, n-C18:1) | cytosol | 2.7.8.5 | OQE_RS11985 or WP_001160187.1 or OQE_RS09610 | -
PGPP181: phosphatidylglycerol phosphate phosphatase (n-C18:1) | H2O + Phosphatidylglycerophosphate (dioctadec-11-enoyl, n-C18:1) => Phosphatidylglycerol (dioctadec-11-enoyl, n-C18:1) + phosphate | cytosol | 3.1.3.27 | (OQE_RS04900 or WP_000154044.1) or (OQE_RS0121985 or WP_001256538.1) | -
PSSA181: Phosphatidylserine syntase (n-C18:1) | CDP-1,2-dioctadec-11-enoylglycerol + L-serine => CMP + H+ + phosphatidylserine (dioctadec-11-enoyl, n-C18:1) | cytosol | 2.7.8.8 | OQE_RS15165 | -
PSD181: Phosphatidylserine decarboxylase (n-C18:1) | H+ + phosphatidylserine (dioctadec-11-enoyl, n-C18:1) => CO2 + phosphatidylethanolamine (dioctadec-11-enoyl, n-C18:1) | cytosol | 4.1.1.65 | OQE_RS01930 | -
LPLIPAL1A181: Lysophospholipase L1 (2-acylglycerophosphotidate, n-C18:1) | 1-octadec-11-enoyl-sn-glycerol 3-phosphate + H2O => Glycerol 3-phosphate + H+ + octadecenoate (n-C18:1) | cytosol | 3.1.1.5 | OQE_RS00305 or WP_000487654.1 | -
G3PATAI15: anteisopentadecanoyl-glycerol-3-phosphate O-acyltransferase | fa4coa,Anteiso-C15:0 CoA Anteisopentadecanoyl-CoA + Glycerol 3-phosphate + H+ => 1-anteisopentadecanoyl-sn-glycerol 3-phosphate (12-methyl-tetradecanoyl, anteiso-C15) + CoA | cytosol | 2.3.1.15 | (WP_001272796.1 or OQE_RS01330) or (OQE_RS08140 and OQE_RS0120970) | -
ACOAAGPATAI15: anteisopentadecanoyl-1-acylglycerol-3-phosphate O-acyltransferase | 1-anteisopentadecanoyl-sn-glycerol 3-phosphate (12-methyl-tetradecanoyl, anteiso-C15) + fa4coa,Anteiso-C15:0 CoA Anteisopentadecanoyl-CoA => CoA + H+ + 1,2-dianteisopentadecanoyl-sn-glycerol 3-phosphate (12-methyl-tetradecanoyl, anteiso-C15) | cytosol | 2.3.1.51 | OQE_RS17115 or WP_000965722.1 | -
DASYNAI15: anteisopentadecanoyl-phosphatidate cytidylyltransferase | CTP + H+ + 1,2-dianteisopentadecanoyl-sn-glycerol 3-phosphate (12-methyl-tetradecanoyl, anteiso-C15) => CDP-1,2-dianteisopentadecanoylglycerol (12-methyl-tetradecanoyl, anteiso-C15) + Diphosphate | cytosol | 2.7.7.41 | WP_000922446.1 or OQE_RS03375 or OQE_RS09615 | -
PGSAAI15: anteisopentadecanoyl-CDPdiacylglycerolsn-glycerol-3-phosphate 3-phosphatidyltransferase | CDP-1,2-dianteisopentadecanoylglycerol (12-methyl-tetradecanoyl, anteiso-C15) + Glycerol 3-phosphate => CMP + H+ + Phosphatidylglycerophosphate (12-methyl-tetradecanoyl, anteiso-C15) | cytosol | 2.7.8.5 | WP_001160187.1 or OQE_RS11985 or OQE_RS09610 | -
PGPPAI15: anteisopentadecanoyl-Phosphatidylglycerophosphate phosphohydrolase | H2O + Phosphatidylglycerophosphate (12-methyl-tetradecanoyl, anteiso-C15) => Phosphatidylglycerol (12-methyl-tetradecanoyl, anteiso-C15) + phosphate | cytosol | 3.1.3.27 | (WP_000154044.1 or OQE_RS04900) or (WP_001256538.1 or OQE_RS0121985) | -
PSSAAI15: anteisopentadecanoyl-CDPdiacylglycerol-serine O-phosphatidyltransferase | CDP-1,2-dianteisopentadecanoylglycerol (12-methyl-tetradecanoyl, anteiso-C15) + L-serine => CMP + H+ + Phosphatidylserine (12-methyl-tetradecanoyl, anteiso-C15) | cytosol | 2.7.8.8 | OQE_RS15165 | -
PSDAI15: anteisopentadecanoyl-phosphatidylserine decarboxylase | H+ + Phosphatidylserine (12-methyl-tetradecanoyl, anteiso-C15) => CO2 + Phosphatidylethanolamine (12-methyl-tetradecanoyl, anteiso-C15) | cytosol | 4.1.1.65 | OQE_RS01930 | -
G3PATAI17: anteisoheptadecanoyl-glycerol-3-phosphate O-acyltransferase | fa12coa,Anteiso-C17:0 CoA Anteisoheptadecanoyl-CoA + Glycerol 3-phosphate => 1-anteisoheptadecanoyl-sn-glycerol 3-phosphate (14-methyl-hexadecanoyl, anteiso-C17) + CoA | cytosol | 2.3.1.15 | (WP_001272796.1 or OQE_RS01330) or (OQE_RS0120970 and OQE_RS08140) | -
ACOAAGPATAI17: anteisoheptadecanoyl-1-acylglycerol-3-phosphate O-acyltransferase | 1-anteisoheptadecanoyl-sn-glycerol 3-phosphate (14-methyl-hexadecanoyl, anteiso-C17) + fa12coa,Anteiso-C17:0 CoA Anteisoheptadecanoyl-CoA => CoA + 1,2-dianteisoheptadecanoyl-sn-glycerol 3-phosphate (14-methyl-hexadecanoyl, anteiso-C17) | cytosol | 2.3.1.51 | OQE_RS17115 or WP_000965722.1 | -
DASYNAI17: anteisoheptadecanoyl-phosphatidate cytidylyltransferase | CTP + H+ + 1,2-dianteisoheptadecanoyl-sn-glycerol 3-phosphate (14-methyl-hexadecanoyl, anteiso-C17) => CDP-1,2-dianteisoheptadecanoylglycerol (14-methyl-hexadecanoyl, anteiso-C17) + Diphosphate | cytosol | 2.7.7.41 | OQE_RS09615 or OQE_RS03375 or WP_000922446.1 | -
PGSAAI17: anteisoheptadecanoyl-CDPdiacylglycerolsn-glycerol-3-phosphate 3-phosphatidyltransferase | CDP-1,2-dianteisoheptadecanoylglycerol (14-methyl-hexadecanoyl, anteiso-C17) + Glycerol 3-phosphate => CMP + H+ + Phosphatidylglycerophosphate (14-methyl-hexadecanoyl, anteiso-C17) | cytosol | 2.7.8.5 | OQE_RS09610 or OQE_RS11985 or WP_001160187.1 | -
PGPPAI17: anteisoheptadecanoyl-Phosphatidylglycerophosphate phosphohydrolase | H2O + Phosphatidylglycerophosphate (14-methyl-hexadecanoyl, anteiso-C17) => Phosphatidylglycerol (14-methyl-hexadecanoyl, anteiso-C17) + phosphate | cytosol | 3.1.3.27 | (WP_000154044.1 or OQE_RS04900) or (OQE_RS0121985 or WP_001256538.1) | -
PSSAAI17: anteisoheptadecanoyl-CDPdiacylglycerol-serine O-phosphatidyltransferase | CDP-1,2-dianteisoheptadecanoylglycerol (14-methyl-hexadecanoyl, anteiso-C17) + L-serine => CMP + H+ + Phosphatidylserine (14-methyl-hexadecanoyl, anteiso-C17) | cytosol | 2.7.8.8 | OQE_RS15165 | -
PSDAI17: anteisoheptadecanoyl-phosphatidylserine decarboxylase | H+ + Phosphatidylserine (14-methyl-hexadecanoyl, anteiso-C17) => CO2 + Phosphatidylethanolamine (14-methyl-hexadecanoyl, anteiso-C17) | cytosol | 4.1.1.65 | OQE_RS01930 | -